# Cardiolipin Biosynthesis CL(18:0/18:1(9Z)/18:0/20:4(5Z,8Z,11Z,14Z)) (SMP0093628, PW094649)

Organism: Rattus norvegicus
Category: Metabolic

## Summary
Cardiolipin (CL) is an important component of the inner mitochondrial membrane where it constitutes about 20% of the total lipid composition. It is essential for the optimal function of numerous enzymes that are involved in mitochondrial energy metabolism (Wikipedia). Cardiolipin biosynthesis occurs mainly in the mitochondria, but there also exists an alternative synthesis route for CDP-diacylglycerol that takes place in the endoplasmic reticulum. This second route may supplement this pathway. All membrane-localized enzymes are coloured dark green in the image. First, dihydroxyacetone phosphate (or glycerone phosphate) from glycolysis is used by the cytosolic enzyme glycerol-3-phosphate dehydrogenase [NAD(+)] to synthesize sn-glycerol 3-phosphate. Second, the mitochondrial outer membrane enzyme glycerol-3-phosphate acyltransferase esterifies an acyl-group to the sn-1 position of sn-glycerol 3-phosphate to form 1-acyl-sn-glycerol 3-phosphate (lysophosphatidic acid or LPA). Third, the enzyme 1-acyl-sn-glycerol-3-phosphate acyltransferase converts LPA into phosphatidic acid (PA or 1,2-diacyl-sn-glycerol 3-phosphate) by esterifying an acyl-group to the sn-2 position of the glycerol backbone. PA is then transferred to the inner mitochondrial membrane to continue cardiolipin synthesis. Fourth, magnesium-dependent phosphatidate cytidylyltransferase catalyzes the conversion of PA into CDP-diacylglycerol. Fifth, CDP-diacylglycerol--glycerol-3-phosphate 3-phosphatidyltransferase synthesizes phosphatidylglycerophosphate (PGP). Sixth, phosphatidylglycerophosphatase and protein-tyrosine phosphatase dephosphorylates PGP to form phosphatidylglycerol (PG). Last, cardiolipin synthase catalyzes the synthesis of cardiolipin by transferring a phosphatidyl group from a second CDP-diacylglycerol to PG. It requires a divalent metal cation cofactor.

## Proteins
Phosphatidate cytidylyltransferase (Cds2, G3V8W2); Phosphatidylglycerophosphatase and protein-tyrosine phosphatase 1 (Ptpmt1, G3V7B6); CDP-diacylglycerol--glycerol-3-phosphate 3-phosphatidyltransferase (Pgs1, D4A5W8); Cardiolipin synthase (CMP-forming) (Crls1, Q5U2V5); Glycerol-3-phosphate dehydrogenase [NAD(+)] (Gpd1l, D3ZAP9); Glycerol-3-phosphate acyltransferase 2, mitochondrial (Gpat2, D3ZI76); 1-acylglycerol-3-phosphate O-acyltransferase 1

## Metabolites
CDP-DG(18:0/18:1(9Z)); CDP-DG(18:0/20:4(5Z,8Z,11Z,14Z)); CL(18:0/18:1(9Z)/18:0/20:4(5Z,8Z,11Z,14Z)); Coenzyme A; Cytidine monophosphate; Cytidine triphosphate; Dihydroxyacetone phosphate; Glycerol 3-phosphate; Hydrogen Ion; LPA(18:0/0:0); NAD; NADH; Oleoyl-CoA; PA(18:0/18:1(9Z)); PG(18:0/18:1(9Z)); PGP(18:0/18:1(9Z)); Phosphate; Pyrophosphate; Stearoyl-CoA; Water

## Steps
1. NADH + Dihydroxyacetone phosphate + Hydrogen Ion => NAD + Glycerol 3-phosphate; catalyst: Glycerol-3-phosphate dehydrogenase [NAD(+)], cytoplasmic (Gpd1l)
2. Stearoyl-CoA + Glycerol 3-phosphate => Coenzyme A + LPA(18:0/0:0); catalyst: Glycerol-3-phosphate acyltransferase 2, mitochondrial (Gpat2)
3. LPA(18:0/0:0) + Oleoyl-CoA => Coenzyme A + PA(18:0/18:1(9Z)); catalyst: 1-acylglycerol-3-phosphate O-acyltransferase 1
4. Transport: PA(18:0/18:1(9Z)) [Mitochondrial Outer Membrane] => PA(18:0/18:1(9Z)) [Mitochondrial Inner Membrane]
5. Cytidine triphosphate + PA(18:0/18:1(9Z)) => CDP-DG(18:0/18:1(9Z)) + Pyrophosphate; catalyst: Phosphatidate cytidylyltransferase (Cds2); EC 2.7.7.41
6. CDP-DG(18:0/18:1(9Z)) + Glycerol 3-phosphate => Cytidine monophosphate + PGP(18:0/18:1(9Z)); catalyst: CDP-diacylglycerol--glycerol-3-phosphate 3-phosphatidyltransferase (Pgs1); EC 2.7.8.5
7. Water + PGP(18:0/18:1(9Z)) => PG(18:0/18:1(9Z)) + Phosphate; catalyst: Phosphatidylglycerophosphatase and protein-tyrosine phosphatase 1 (Ptpmt1)
8. PG(18:0/18:1(9Z)) + CDP-DG(18:0/20:4(5Z,8Z,11Z,14Z)) => Cytidine monophosphate + CL(18:0/18:1(9Z)/18:0/20:4(5Z,8Z,11Z,14Z)); catalyst: Cardiolipin synthase (CMP-forming) (Crls1)

## Linked pathways
Glycolysis via Dihydroxyacetone phosphate